One subsystem of 1208_or_mb1_mdr_rdr_dp_mb2_lib_bz_fix (JorgeAEP/JorgeEspejel_MasterThesis), a genome-scale metabolic model of an organism or community that the file does not name: 3 reactions and 4 genes.
The model file names no subsystems; reactions are grouped by the subsystem or pathway that their identifiers have in BiGG, VMH, KEGG or MetaCyc, so a group may be only a fragment of its pathway.

1. Myo Inositol 1 phosphate synthase, EC 5.5.1.4
   D-Glucose 6-phosphate -> 1D-myo-Inositol 1-phosphate  (cytosol)
   Genes: GJPKOK_01349 or GJPKOK_03111

2. 1D-myo-inositol-3-phosphate lyase (isomerizing), EC 5.5.1.4
   D-Glucose 6-phosphate <-> 1D-myo-Inositol 3-phosphate  (cytosol)
   Genes: GJPKOK_01349

3. 1D-myo-Inositol 3-phosphate phosphohydrolase, EC 3.1.3.25
   H2O + 1D-myo-Inositol 3-phosphate -> Myo-Inositol + Phosphate  (cytosol)
   Genes: GJPKOK_02757 or GJPKOK_03333

Subsystem: Inositol phosphate metabolism